One subsystem of Gut microbiome atlas model msp_1490, a genome-scale metabolic model of [Roseburia] sp. CAG:309 (metagenomic species pangenome msp_1490): 5 reactions.
The model file names no subsystems; reactions are grouped by the subsystem or pathway that their identifiers have in BiGG, VMH, KEGG or MetaCyc, so a group may be only a fragment of its pathway.

1. Isocitrate:NADP+ oxidoreductase (decarboxylating), EC 1.1.1.42
   NADP + Isocitrate → NADPH + CO2 + 2-Oxoglutarate  (cytosol)

2. glutathione hydralase (periplasmic), EC 2.3.2.2, 3.4.11.4
   H2O + GSH ⇌ L-Glutamate + Cys-Gly  (cytosol)

3. membrane alanyl aminopeptidase, EC 3.4.11.2, 3.4.11.1, 3.4.11.23, 3.4.13.3
   H2O + Cys-Gly ⇌ Glycine + L-Cysteine  (cytosol)

4. 2'-deoxyribonucleoside-diphosphate:tryparedoxin-disulfide, EC 1.17.4.1
   H2O + 2'-Deoxyribonucleoside diphosphate + Tryparedoxin disulfide → 2 H+ + Ribonucleoside diphosphate + Tryparedoxin  (cytosol)

5. 2'-deoxyribonucleoside-diphosphate:trypanothione-disulfide, EC 1.17.4.1
   TSH + Ribonucleoside diphosphate → H2O + TSST + 2'-Deoxyribonucleoside diphosphate  (cytosol)

Subsystem: Glutathione metabolism